Metabolic pathways - Modestobacter sp. L9-4 (part 2 of 4)
KEGG pathway mom01100
Organism: Modestobacter sp. L9-4 (Prokaryotes > Bacteria > Actinomycetota > Modestobacter)
The steps and any description are KEGG's general ones. This genome's genes are matched to them by orthology.
Only part of this genome's gene assignments is listed here.

Assimilatory nitrate reduction, nitrate => ammonia (module M00531, complete in this genome)
1) Nitrate <=> Nitrite. Nitrite + Acceptor + H2O <=> Nitrate + Reduced acceptor (R00798, EC 1.7.99.-). Catalysed by assimilatory nitrate reductase catalytic subunit: KUM42_19780.
2) Nitrite <=> Ammonia. Ammonia + 3 NAD+ + 2 H2O <=> Nitrite + 3 NADH + 3 H+ (R00787, EC 1.7.1.4). Catalysed by nitrite reductase [NAD(P)H] large subunit: nirB (KUM42_19785). Alternatively: Ammonia + 3 NADP+ + 2 H2O <=> Nitrite + 3 NADPH + 3 H+ (R00789, EC 1.7.1.4). Catalysed by nitrite reductase [NAD(P)H] large subunit: nirB.

Arginine biosynthesis, ornithine => arginine (module M00844, complete in this genome)
1) Carbamoyl phosphate + L-Ornithine <=> L-Citrulline. Carbamoyl phosphate + L-Ornithine <=> Orthophosphate + L-Citrulline (R01398, EC 2.1.3.3). Catalysed by ornithine carbamoyltransferase: argF (KUM42_19985).
2) L-Citrulline + L-Aspartate <=> N-(L-Arginino)succinate. ATP + L-Citrulline + L-Aspartate <=> AMP + Diphosphate + N-(L-Arginino)succinate (R01954, EC 6.3.4.5). Catalysed by argininosuccinate synthase: argG (KUM42_10860).
3) N-(L-Arginino)succinate <=> L-Arginine + Fumarate. N-(L-Arginino)succinate <=> Fumarate + L-Arginine (R01086, EC 4.3.2.1). Catalysed by argininosuccinate lyase: argH (KUM42_19995).

dTDP-L-Rha biosynthesis, Glc-1P => dTDP-L-Rha (module M00793, complete in this genome)
1) D-Glucose 1-phosphate <=> dTDP-glucose. dTTP + D-Glucose 1-phosphate <=> Diphosphate + dTDP-glucose (R02328, EC 2.7.7.24). Catalysed by glucose-1-phosphate thymidylyltransferase: rfbA (KUM42_06445).
2) dTDP-glucose <=> dTDP-4-oxo-6-deoxy-D-glucose. Reaction R06513.
3) dTDP-4-oxo-6-deoxy-D-glucose <=> dTDP-4-dehydro-beta-L-rhamnose (R06514, EC 5.1.3.13). Catalysed by dTDP-4-dehydrorhamnose 3,5-epimerase: KUM42_06430.
4) dTDP-4-dehydro-beta-L-rhamnose <=> dTDP-L-rhamnose. dTDP-L-rhamnose + NADP+ <=> dTDP-4-dehydro-beta-L-rhamnose + NADPH + H+ (R02777, EC 1.1.1.133). Catalysed by dTDP-4-dehydrorhamnose reductase: rfbD (KUM42_06435).

Thiamine salvage pathway, HMP/HET => TMP (module M00899, complete in this genome)
1) 5-(2-Hydroxyethyl)-4-methylthiazole <=> 4-Methyl-5-(2-phosphooxyethyl)thiazole. ATP + 5-(2-Hydroxyethyl)-4-methylthiazole <=> ADP + 4-Methyl-5-(2-phosphooxyethyl)thiazole (R04448, EC 2.7.1.50). Catalysed by hydroxyethylthiazole kinase: thiM (KUM42_10220).
2) New starting compound: 4-Amino-5-hydroxymethyl-2-methylpyrimidine <=> 4-Amino-2-methyl-5-(phosphooxymethyl)pyrimidine. ATP + 4-Amino-5-hydroxymethyl-2-methylpyrimidine <=> ADP + 4-Amino-2-methyl-5-(phosphooxymethyl)pyrimidine (R03471, EC 2.7.1.49). Catalysed by hydroxymethylpyrimidine/phosphomethylpyrimidine kinase: thiD (KUM42_10230).
3) 4-Amino-2-methyl-5-(phosphooxymethyl)pyrimidine <=> 4-Amino-5-hydroxymethyl-2-methylpyrimidine diphosphate. ATP + 4-Amino-2-methyl-5-(phosphooxymethyl)pyrimidine <=> ADP + 4-Amino-5-hydroxymethyl-2-methylpyrimidine diphosphate (R04509, EC 2.7.4.7). Catalysed by hydroxymethylpyrimidine/phosphomethylpyrimidine kinase: thiD.
4) 4-Amino-5-hydroxymethyl-2-methylpyrimidine diphosphate + 4-Methyl-5-(2-phosphooxyethyl)thiazole <=> Thiamin monophosphate. Reaction R03223.

Adenine ribonucleotide biosynthesis, IMP => ADP,ATP (module M00049, complete in this genome)
1) IMP <=> N6-(1,2-Dicarboxyethyl)-AMP. Reaction R01135.
2) N6-(1,2-Dicarboxyethyl)-AMP <=> AMP. N6-(1,2-Dicarboxyethyl)-AMP <=> Fumarate + AMP (R01083, EC 4.3.2.2). Catalysed by adenylosuccinate lyase: purB.
3) AMP => ADP. Reaction R00127 or R00333.
4) ADP <=> ATP. ATP + NDP <=> ADP + Nucleoside triphosphate (R00331, EC 2.7.4.6). Catalysed by nucleoside-diphosphate kinase: ndk.

Cysteine biosynthesis, homocysteine + serine => cysteine (module M00338, complete in this genome)
1) L-Serine + L-Homocysteine <=> L-Cystathionine. L-Serine + L-Homocysteine <=> L-Cystathionine + H2O (R01290, EC 4.2.1.22). Catalysed by cystathionine beta-synthase: KUM42_05945.
2) L-Cystathionine <=> L-Cysteine. L-Cystathionine + H2O <=> L-Cysteine + Ammonia + 2-Oxobutanoate (R01001, EC 4.4.1.1). Catalysed by cystathionine gamma-lyase: KUM42_05220.

Proline biosynthesis, glutamate => proline (module M00015, complete in this genome)
1) L-Glutamate <=> L-Glutamyl 5-phosphate. ATP + L-Glutamate <=> ADP + L-Glutamyl 5-phosphate (R00239, EC 2.7.2.11). Catalysed by glutamate 5-kinase: proB (KUM42_17030).
2) L-Glutamyl 5-phosphate <=> L-Glutamate 5-semialdehyde. Reaction R03313.
3) L-Glutamate 5-semialdehyde <=> (S)-1-Pyrroline-5-carboxylate. L-Glutamate 5-semialdehyde <=> (S)-1-Pyrroline-5-carboxylate + H2O (R03314). Non-enzymatic.
4) (S)-1-Pyrroline-5-carboxylate <=> L-Proline. L-Proline + NADP+ <=> (S)-1-Pyrroline-5-carboxylate + NADPH + H+ (R01251, EC 1.5.1.2). Catalysed by pyrroline-5-carboxylate reductase: proC (KUM42_07720).

Assimilatory sulfate reduction, sulfate => H2S (module M00176, complete in this genome)
1) Sulfate <=> Adenylyl sulfate. ATP + Sulfate <=> Diphosphate + Adenylyl sulfate (R00529, EC 2.7.7.4). Catalysed by sulfate adenylyltransferase subunit 2: cysD (KUM42_08025).
2) Adenylyl sulfate <=> 3'-Phosphoadenylyl sulfate. ATP + Adenylyl sulfate <=> ADP + 3'-Phosphoadenylyl sulfate (R00509, EC 2.7.1.25). Catalysed by adenylylsulfate kinase: cysC (KUM42_12205).
3) 3'-Phosphoadenylyl sulfate <=> Sulfite. Reaction R02021.
4) Sulfite <=> Hydrogen sulfide. Reaction R00858 or R00859.

Tetrahydrofolate biosynthesis, GTP => THF (module M00126, partly present)
1) GTP <=> Formamidopyrimidine nucleoside triphosphate. GTP + H2O <=> Formamidopyrimidine nucleoside triphosphate (R00428, EC 3.5.4.16). Catalysed by GTP cyclohydrolase IA: folE (KUM42_13230).
2) Formamidopyrimidine nucleoside triphosphate <=> 2,5-Diaminopyrimidine nucleoside triphosphate. Formamidopyrimidine nucleoside triphosphate + H2O <=> 2,5-Diaminopyrimidine nucleoside triphosphate + Formate (R05046, EC 3.5.4.16). Catalysed by GTP cyclohydrolase IA: folE.
3) 2,5-Diaminopyrimidine nucleoside triphosphate <=> 2,5-Diamino-6-(5'-triphosphoryl-3',4'-trihydroxy-2'-oxopentyl)-amino-4-oxopyrimidine (R05048, EC 3.5.4.16). Catalysed by GTP cyclohydrolase IA: folE.
4) 2,5-Diamino-6-(5'-triphosphoryl-3',4'-trihydroxy-2'-oxopentyl)-amino-4-oxopyrimidine <=> 7,8-Dihydroneopterin 3'-triphosphate. 7,8-Dihydroneopterin 3'-triphosphate + H2O <=> 2,5-Diamino-6-(5'-triphosphoryl-3',4'-trihydroxy-2'-oxopentyl)-amino-4-oxopyrimidine (R04639, EC 3.5.4.16). Catalysed by GTP cyclohydrolase IA: folE.
5) 7,8-Dihydroneopterin 3'-triphosphate <=> Dihydroneopterin phosphate. Reaction R04638.
6) Dihydroneopterin phosphate <=> 7,8-Dihydroneopterin. Reaction R04621.
* Alternative to steps 5-6: 7,8-Dihydroneopterin 3'-triphosphate <=> 7,8-Dihydroneopterin. 7,8-Dihydroneopterin 3'-triphosphate + 3 H2O <=> 7,8-Dihydroneopterin + 3 Orthophosphate (R04620, EC 3.1.3.1). Catalysed by alkaline phosphatase D: KUM42_02075.
7) 7,8-Dihydroneopterin <=> 6-(Hydroxymethyl)-7,8-dihydropterin. 7,8-Dihydroneopterin <=> Glycolaldehyde + 6-(Hydroxymethyl)-7,8-dihydropterin (R03504, EC 4.1.2.25). Catalysed by 7,8-dihydroneopterin aldolase/epimerase/oxygenase: folB (KUM42_13240).
8) 6-(Hydroxymethyl)-7,8-dihydropterin <=> 6-Hydroxymethyl-7,8-dihydropterin diphosphate. ATP + 6-(Hydroxymethyl)-7,8-dihydropterin <=> AMP + 6-Hydroxymethyl-7,8-dihydropterin diphosphate (R03503, EC 2.7.6.3). Catalysed by 2-amino-4-hydroxy-6-hydroxymethyldihydropteridine diphosphokinase: folK (KUM42_13245).
9) From the product of step 7: 6-(Hydroxymethyl)-7,8-dihydropterin <=> Dihydropteroate. 6-(Hydroxymethyl)-7,8-dihydropterin + 4-Aminobenzoate <=> Dihydropteroate + H2O (R03066, EC 2.5.1.15). Catalysed by dihydropteroate synthase: folP (KUM42_13235).
10) From the product of step 8: 6-Hydroxymethyl-7,8-dihydropterin diphosphate <=> Dihydropteroate. 6-Hydroxymethyl-7,8-dihydropterin diphosphate + 4-Aminobenzoate <=> Diphosphate + Dihydropteroate (R03067, EC 2.5.1.15). Catalysed by dihydropteroate synthase: folP.
11) Dihydropteroate <=> Dihydrofolate. Reaction R02237.
12) Dihydrofolate <=> Tetrahydrofolate. Tetrahydrofolate + NAD+ <=> Dihydrofolate + NADH + H+ (R00936, EC 1.5.1.3). Catalysed by dihydrofolate reductase: KUM42_04735. Alternatively: Tetrahydrofolate + NADP+ <=> Dihydrofolate + NADPH + H+ (R00939, EC 1.5.1.3). Catalysed by dihydrofolate reductase: KUM42_04735.

Reductive pentose phosphate cycle (Calvin cycle) (module M00165, partly present)
1) CO2 + D-Ribulose 1,5-bisphosphate <=> 3-Phospho-D-glycerate. Reaction R00024.
2) 3-Phospho-D-glycerate <=> 3-Phospho-D-glyceroyl phosphate. Reaction R01512 (KUM42_02670), as in step 7 of module M00001.
3) 3-Phospho-D-glyceroyl phosphate <=> D-Glyceraldehyde 3-phosphate. Reaction R01061 (gap), as in step 6 of module M00001.
4) D-Glyceraldehyde 3-phosphate <=> Glycerone phosphate. Reaction R01015 (tpiA), as in step 5 of module M00001.
5) D-Glyceraldehyde 3-phosphate + Glycerone phosphate <=> D-Fructose 1,6-bisphosphate. Reaction R01068 (fbaA), as in step 4 of module M00001.
6) D-Fructose 1,6-bisphosphate <=> D-Fructose 6-phosphate. D-Fructose 1,6-bisphosphate + H2O <=> D-Fructose 6-phosphate + Orthophosphate (R00762, EC 3.1.3.11). Catalysed by fructose-1,6-bisphosphatase II: glpX (KUM42_14720).
7) D-Fructose 6-phosphate + D-Glyceraldehyde 3-phosphate <=> D-Erythrose 4-phosphate + D-Xylulose 5-phosphate. Reaction R01067 (tkt), as in step 1 of module M00007.
8) D-Erythrose 4-phosphate + Glycerone phosphate <=> Sedoheptulose 1,7-bisphosphate. Sedoheptulose 1,7-bisphosphate <=> Glycerone phosphate + D-Erythrose 4-phosphate (R01829, EC 4.1.2.13). Catalysed by fructose-bisphosphate aldolase, class II: fbaA.
9) From the product of step 7: D-Erythrose 4-phosphate + D-Fructose 6-phosphate <=> Sedoheptulose 7-phosphate + D-Glyceraldehyde 3-phosphate. Reaction R08575 (tal), as in step 2 of module M00007.
10) From the product of step 8: Sedoheptulose 1,7-bisphosphate <=> Sedoheptulose 7-phosphate. Reaction R01845.
11) Sedoheptulose 7-phosphate + D-Glyceraldehyde 3-phosphate <=> D-Ribose 5-phosphate + D-Xylulose 5-phosphate. Reaction R01641 (tkt), as in step 3 of module M00007.
12) D-Ribose 5-phosphate <=> D-Ribulose 5-phosphate. Reaction R01056.
13) From the product of step 11: D-Xylulose 5-phosphate <=> D-Ribulose 5-phosphate. Reaction R01529 (rpe), as in step 4 of module M00007.
14) D-Ribulose 5-phosphate <=> D-Ribulose 1,5-bisphosphate. Reaction R01523.

Heme biosynthesis, plants and bacteria, glutamate => heme (module M00121, partly present)
1) L-Glutamate <=> L-Glutamyl-tRNA(Glu). tRNA(Glu) + L-Glutamate + ATP <=> L-Glutamyl-tRNA(Glu) + Diphosphate + AMP (R05578, EC 6.1.1.17). Catalysed by glutamyl-tRNA synthetase: gltX (KUM42_05305).
2) L-Glutamyl-tRNA(Glu) <=> (S)-4-Amino-5-oxopentanoate. Reaction R04109.
3) (S)-4-Amino-5-oxopentanoate <=> 5-Aminolevulinate. 5-Aminolevulinate <=> (S)-4-Amino-5-oxopentanoate (R02272, EC 5.4.3.8). Catalysed by glutamate-1-semialdehyde 2,1-aminomutase: hemL (KUM42_07640).
4) 5-Aminolevulinate <=> Porphobilinogen. 2 5-Aminolevulinate <=> Porphobilinogen + 2 H2O (R00036, EC 4.2.1.24). Catalysed by porphobilinogen synthase: hemB (KUM42_07645).
5) Porphobilinogen <=> Hydroxymethylbilane. 4 Porphobilinogen + H2O <=> Hydroxymethylbilane + 4 Ammonia (R00084, EC 2.5.1.61). Catalysed by hydroxymethylbilane synthase: hemC (KUM42_07655).
6) Hydroxymethylbilane <=> Uroporphyrinogen III. Reaction R03165.
7) Uroporphyrinogen III <=> Coproporphyrinogen III. Uroporphyrinogen III <=> Coproporphyrinogen III + 4 CO2 (R03197, EC 4.1.1.37). Catalysed by uroporphyrinogen decarboxylase: hemE (KUM42_03035).
8) Coproporphyrinogen III <=> Protoporphyrinogen IX. Reaction R03220 or R06895.
9) Protoporphyrinogen IX <=> Protoporphyrin. Protoporphyrinogen IX + 3 Oxygen <=> Protoporphyrin + 3 Hydrogen peroxide (R03222, EC 1.3.3.4). Catalysed by protoporphyrinogen/coproporphyrinogen III oxidase: hemG (KUM42_03030).
10) Protoporphyrin <=> Heme. Reaction R00310.

Siroheme biosynthesis, glutamyl-tRNA => siroheme (module M00846, partly present)
1) L-Glutamyl-tRNA(Glu) <=> (S)-4-Amino-5-oxopentanoate. Reaction R04109.
2) (S)-4-Amino-5-oxopentanoate <=> 5-Aminolevulinate. Reaction R02272 (hemL), as in step 3 of module M00121.
3) 5-Aminolevulinate <=> Porphobilinogen. Reaction R00036 (hemB), as in step 4 of module M00121.
4) Porphobilinogen <=> Hydroxymethylbilane. Reaction R00084 (hemC), as in step 5 of module M00121.
5) Hydroxymethylbilane <=> Uroporphyrinogen III. Reaction R03165.
6) Uroporphyrinogen III <=> Precorrin 2. 2 S-Adenosyl-L-methionine + Uroporphyrinogen III <=> 2 S-Adenosyl-L-homocysteine + Precorrin 2 (R03194, EC 2.1.1.107). Catalysed by uroporphyrin-III C-methyltransferase / precorrin-2 dehydrogenase / sirohydrochlorin ferrochelatase: cobA (KUM42_12715).
7) Precorrin 2 <=> Sirohydrochlorin. Precorrin 2 + NAD+ <=> Sirohydrochlorin + NADH + H+ (R03947, EC 1.3.1.76). Catalysed by uroporphyrin-III C-methyltransferase / precorrin-2 dehydrogenase / sirohydrochlorin ferrochelatase: cobA.
8) Sirohydrochlorin <=> Siroheme. Siroheme + 2 H+ <=> Fe2+ + Sirohydrochlorin (R02864, EC 4.99.1.4). Catalysed by uroporphyrin-III C-methyltransferase / precorrin-2 dehydrogenase / sirohydrochlorin ferrochelatase: cobA.

Shikimate pathway, phosphoenolpyruvate + erythrose-4P => chorismate (module M00022, partly present)
1) Phosphoenolpyruvate + D-Erythrose 4-phosphate <=> 2-Dehydro-3-deoxy-D-arabino-heptonate 7-phosphate. Phosphoenolpyruvate + D-Erythrose 4-phosphate + H2O <=> 2-Dehydro-3-deoxy-D-arabino-heptonate 7-phosphate + Orthophosphate (R01826, EC 2.5.1.54). Catalysed by 3-deoxy-7-phosphoheptulonate synthase: KUM42_01505.
2) 2-Dehydro-3-deoxy-D-arabino-heptonate 7-phosphate <=> 3-Dehydroquinate. 2-Dehydro-3-deoxy-D-arabino-heptonate 7-phosphate <=> 3-Dehydroquinate + Orthophosphate (R03083, EC 4.2.3.4). Catalysed by 3-dehydroquinate synthase: aroB (KUM42_19250).
3) 3-Dehydroquinate <=> 3-Dehydroshikimate. 3-Dehydroquinate <=> 3-Dehydroshikimate + H2O (R03084, EC 4.2.1.10). Catalysed by 3-dehydroquinate dehydratase II: aroQ (KUM42_19255).
4) 3-Dehydroshikimate <=> Shikimate. Reaction R02413.
5) Shikimate <=> Shikimate 3-phosphate. Reaction R02412.
6) Shikimate 3-phosphate <=> 5-O-(1-Carboxyvinyl)-3-phosphoshikimate. Phosphoenolpyruvate + Shikimate 3-phosphate <=> Orthophosphate + 5-O-(1-Carboxyvinyl)-3-phosphoshikimate (R03460, EC 2.5.1.19). Catalysed by 3-phosphoshikimate 1-carboxyvinyltransferase: aroA (KUM42_05895).
7) 5-O-(1-Carboxyvinyl)-3-phosphoshikimate <=> Chorismate. 5-O-(1-Carboxyvinyl)-3-phosphoshikimate <=> Chorismate + Orthophosphate (R01714, EC 4.2.3.5). Catalysed by chorismate synthase: aroC (KUM42_19240).

Pyrimidine deoxyribonucleotide biosynthesis, UDP => dTTP (module M00938, partly present)
1) UDP <=> dUDP. Reaction R02018.
2) dUDP <=> dUTP. ATP + dUDP <=> ADP + dUTP (R02331, EC 2.7.4.6). Catalysed by nucleoside-diphosphate kinase: ndk.
3) dUTP <=> dUMP. dUTP + H2O <=> dUMP + Diphosphate (R02100, EC 3.6.1.23). Catalysed by dUTP diphosphatase: dut (KUM42_03155).
4) dUMP <=> dTMP. 5,10-Methylenetetrahydrofolate + dUMP + NADPH + H+ <=> Tetrahydrofolate + dTMP + NADP+ (R06613, EC 2.1.1.148). Catalysed by thymidylate synthase (FAD): thyX (KUM42_04730).
5) dTMP <=> dTDP. ATP + dTMP <=> ADP + dTDP (R02094, EC 2.7.4.9). Catalysed by dTMP kinase: tmk (KUM42_13170).
6) dTDP <=> dTTP. ATP + dTDP <=> ADP + dTTP (R02093, EC 2.7.4.6). Catalysed by nucleoside-diphosphate kinase: ndk.

Ornithine-ammonia cycle (module M00978, partly present)
1) Ammonia <=> L-Glutamine. ATP + L-Glutamate + Ammonia <=> ADP + Orthophosphate + L-Glutamine (R00253, EC 6.3.1.2). Catalysed by glutamine synthetase: glnA (KUM42_18045).
2) L-Glutamine <=> Carbamoyl phosphate. 2 ATP + L-Glutamine + HCO3- + H2O <=> 2 ADP + Orthophosphate + L-Glutamate + Carbamoyl phosphate (R00575, EC 6.3.5.5). Catalysed by carbamoyl-phosphate synthase large subunit: carB (KUM42_19300); carbamoyl-phosphate synthase small subunit: carA (KUM42_19295).
3) Carbamoyl phosphate <=> L-Citrulline. Reaction R01398 (argF), as in step 1 of module M00844.
4) L-Citrulline <=> N-(L-Arginino)succinate. Reaction R01954 (argG), as in step 2 of module M00844.
5) N-(L-Arginino)succinate <=> L-Arginine. Reaction R01086 (argH), as in step 3 of module M00844.
6) L-Arginine <=> CO2 + Ammonia. Reaction R13308.

Guanine ribonucleotide biosynthesis, IMP => GDP,GTP (module M00050, partly present)
1) IMP <=> Xanthosine 5'-phosphate. Reaction R01130.
2) Xanthosine 5'-phosphate <=> GMP. ATP + Xanthosine 5'-phosphate + Ammonia <=> AMP + Diphosphate + GMP (R01230, EC 6.3.5.2). Catalysed by GMP synthase (glutamine-hydrolysing): guaA (KUM42_06975). Alternatively: ATP + Xanthosine 5'-phosphate + L-Glutamine + H2O <=> AMP + Diphosphate + GMP + L-Glutamate (R01231, EC 6.3.5.2). Catalysed by GMP synthase (glutamine-hydrolysing): guaA.
3) GMP <=> GDP. ATP + GMP <=> ADP + GDP (R00332, EC 2.7.4.8). Catalysed by guanylate kinase: gmk (KUM42_19325).
4) GDP <=> GTP. ATP + GDP <=> ADP + GTP (R00330, EC 2.7.4.6). Catalysed by nucleoside-diphosphate kinase: ndk.

Deoxyribonucleotide biosynthesis, ADP/GDP/CDP/UDP => dATP/dGTP/dCTP/dUTP (module M00053, partly present)
1) ADP <=> dADP. Reaction R02017.
2) dADP <=> dATP. ATP + dADP <=> ADP + dATP (R01137, EC 2.7.4.6). Catalysed by nucleoside-diphosphate kinase: ndk.
3) New starting compound: GDP <=> dGDP. Reaction R02019.
4) dGDP <=> dGTP. ATP + dGDP <=> ADP + dGTP (R01857, EC 2.7.4.6). Catalysed by nucleoside-diphosphate kinase: ndk.
5) New starting compound: CDP <=> dCDP. Reaction R02024.
6) dCDP <=> dCTP. ATP + dCDP <=> ADP + dCTP (R02326, EC 2.7.4.6). Catalysed by nucleoside-diphosphate kinase: ndk.
7) New starting compound: UDP <=> dUDP. Reaction R02018.
8) dUDP <=> dUTP. Reaction R02331 (ndk), as in step 2 of module M00938.

Trehalose biosynthesis, D-glucose-1P => trehalose (module M00565, partly present)
1) D-Glucose 1-phosphate <=> ADP-glucose. ATP + D-Glucose 1-phosphate <=> Diphosphate + ADP-glucose (R00948, EC 2.7.7.27). Catalysed by glucose-1-phosphate adenylyltransferase: KUM42_13735, glgC (KUM42_15250).
2) ADP-glucose <=> Amylose. Reaction R02421.
3) Amylose <=> Starch. Reaction R02110.
4) Starch <=> Maltodextrin. Starch + n H2O <=> (n+1) Maltodextrin (R11261, EC 3.2.1.68). Catalysed by isoamylase: glgX (KUM42_02775), glgX (KUM42_05505).
5) Maltodextrin <=> 1-alpha-D-[(1->4)-alpha-D-Glucosyl](n-1)-alpha-D-glucopyranoside (R01824, EC 5.4.99.15). Catalysed by (1->4)-alpha-D-glucan 1-alpha-D-glucosylmutase: treY (KUM42_02780).
6) 1-alpha-D-[(1->4)-alpha-D-Glucosyl](n-1)-alpha-D-glucopyranoside <=> alpha,alpha-Trehalose. 1-alpha-D-[(1->4)-alpha-D-Glucosyl](n-1)-alpha-D-glucopyranoside + H2O <=> alpha,alpha-Trehalose + Maltodextrin (R11256, EC 3.2.1.141). Catalysed by maltooligosyltrehalose trehalohydrolase: treZ (KUM42_02790).

Methionine degradation (module M00035, partly present)
1) L-Methionine <=> S-Adenosyl-L-methionine. Orthophosphate + Diphosphate + S-Adenosyl-L-methionine <=> ATP + L-Methionine + H2O (R00177, EC 2.5.1.6). Catalysed by S-adenosylmethionine synthetase: metK (KUM42_19340).
2) S-Adenosyl-L-methionine <=> S-Adenosyl-L-homocysteine. Reaction R04858.
3) S-Adenosyl-L-homocysteine <=> L-Homocysteine. S-Adenosyl-L-homocysteine + H2O <=> Adenosine + L-Homocysteine (R00192, EC 3.13.2.1). Catalysed by adenosylhomocysteinase: ahcY (KUM42_06355).
4) L-Serine + L-Homocysteine <=> L-Cystathionine. Reaction R01290 (KUM42_05945), as in step 1 of module M00338.

ADP-LDmanHep biosynthesis, sedoheptulose-7P => ADP-LDmanHep (module M00064, partly present)
1) Sedoheptulose 7-phosphate <=> D-glycero-beta-D-manno-Heptose 7-phosphate (R05645, EC 5.3.1.28). Catalysed by D-sedoheptulose 7-phosphate isomerase: KUM42_12340.
2) D-glycero-beta-D-manno-Heptose 7-phosphate <=> D-glycero-beta-D-manno-Heptose 1,7-bisphosphate. ATP + D-glycero-beta-D-manno-Heptose 7-phosphate <=> ADP + D-glycero-beta-D-manno-Heptose 1,7-bisphosphate (R05646, EC 2.7.1.167). Catalysed by D-beta-D-heptose 7-phosphate kinase / D-beta-D-heptose 1-phosphate adenosyltransferase: rfaE2 (KUM42_12345).
3) D-glycero-beta-D-manno-Heptose 1,7-bisphosphate <=> D-glycero-beta-D-manno-Heptose 1-phosphate. Reaction R05647.
4) D-glycero-beta-D-manno-Heptose 1-phosphate <=> ADP-D-glycero-beta-D-manno-heptose. ATP + D-glycero-beta-D-manno-Heptose 1-phosphate <=> Diphosphate + ADP-D-glycero-beta-D-manno-heptose (R05644, EC 2.7.7.70). Catalysed by D-beta-D-heptose 7-phosphate kinase / D-beta-D-heptose 1-phosphate adenosyltransferase: rfaE2.
5) ADP-D-glycero-beta-D-manno-heptose <=> ADP-L-glycero-beta-D-manno-heptose. Reaction R05176.

NAD biosynthesis, aspartate => quinolinate => NAD (module M00115, partly present)
1) L-Aspartate <=> Iminoaspartate. Reaction R00481 or R07410 or R07407.
2) Iminoaspartate <=> Quinolinate. Quinolinate + 2 H2O + Orthophosphate <=> Iminoaspartate + Glycerone phosphate (R04292, EC 2.5.1.72). Catalysed by quinolinate synthase: nadA (KUM42_17795).
3) Quinolinate <=> Nicotinate D-ribonucleotide. Nicotinate D-ribonucleotide + Diphosphate + CO2 <=> Quinolinate + 5-Phospho-alpha-D-ribose 1-diphosphate (R03348, EC 2.4.2.19). Catalysed by nicotinate-nucleotide pyrophosphorylase (carboxylating): nadC (KUM42_13305).
4) Nicotinate D-ribonucleotide <=> Deamino-NAD+. ATP + Nicotinate D-ribonucleotide <=> Diphosphate + Deamino-NAD+ (R03005, EC 2.7.7.18). Catalysed by nicotinate-nucleotide adenylyltransferase: nadD (KUM42_17050).
5) Deamino-NAD+ <=> NAD+. Reaction R00189 or R00257.

Threonine biosynthesis, aspartate => homoserine => threonine (module M00018, partly present)
1) L-Aspartate <=> 4-Phospho-L-aspartate. Reaction R00480 (KUM42_12555), as in step 1 of module M00016.
2) 4-Phospho-L-aspartate <=> L-Aspartate 4-semialdehyde. Reaction R02291.
3) L-Aspartate 4-semialdehyde <=> L-Homoserine. Reaction R01773 or R01775.
4) L-Homoserine <=> O-Phospho-L-homoserine. ATP + L-Homoserine <=> ADP + O-Phospho-L-homoserine (R01771, EC 2.7.1.39). Catalysed by homoserine kinase: thrB (KUM42_05725).
5) O-Phospho-L-homoserine <=> L-Threonine. O-Phospho-L-homoserine + H2O <=> L-Threonine + Orthophosphate (R01466, EC 4.2.3.1). Catalysed by threonine synthase: thrC (KUM42_05730), thrC (KUM42_13490).

Isoleucine biosynthesis, pyruvate => 2-oxobutanoate (module M00535, partly present)
1) Pyruvate <=> (R)-2-Methylmalate. Reaction R07399.
2) (R)-2-Methylmalate <=> 2-Methylmaleate. (R)-2-Methylmalate <=> 2-Methylmaleate + H2O (R03896, EC 4.2.1.35). Catalysed by 3-isopropylmalate/(R)-2-methylmalate dehydratase large subunit: leuC; 3-isopropylmalate/(R)-2-methylmalate dehydratase small subunit: leuD.
3) 2-Methylmaleate <=> D-erythro-3-Methylmalate. 2-Methylmaleate + H2O <=> D-erythro-3-Methylmalate (R03898, EC 4.2.1.35). Catalysed by 3-isopropylmalate/(R)-2-methylmalate dehydratase large subunit: leuC; 3-isopropylmalate/(R)-2-methylmalate dehydratase small subunit: leuD.
4) D-erythro-3-Methylmalate <=> 2-Oxobutanoate. 2-Oxobutanoate + CO2 + NADH + H+ <=> D-erythro-3-Methylmalate + NAD+ (R00994, EC 1.1.1.85). Catalysed by 3-isopropylmalate dehydrogenase: KUM42_05325.

Serine biosynthesis, glycerate-3P => serine (module M00020, partly present)
1) 3-Phospho-D-glycerate <=> 3-Phosphonooxypyruvate. Reaction R01513.
2) 3-Phosphonooxypyruvate <=> O-Phospho-L-serine. O-Phospho-L-serine + 2-Oxoglutarate <=> 3-Phosphonooxypyruvate + L-Glutamate (R04173, EC 2.6.1.52). Catalysed by phosphoserine aminotransferase: serC (KUM42_13720).
3) O-Phospho-L-serine <=> L-Serine. O-Phospho-L-serine + H2O <=> L-Serine + Orthophosphate (R00582, EC 3.1.3.3). Catalysed by phosphoserine phosphatase: serB (KUM42_16275).

Phenylalanine biosynthesis, chorismate => phenylpyruvate => phenylalanine (module M00024, partly present)
1) Chorismate <=> Prephenate (R01715, EC 5.4.99.5). Catalysed by chorismate mutase: aroH (KUM42_00220).
2) Prephenate <=> Phenylpyruvate. Prephenate <=> Phenylpyruvate + H2O + CO2 (R01373, EC 4.2.1.51). Catalysed by prephenate dehydratase: pheA (KUM42_11675).
3) Phenylpyruvate <=> L-Phenylalanine. Reaction R00694.

Propanoyl-CoA metabolism, propanoyl-CoA => succinyl-CoA (module M00741, partly present)
1) Propanoyl-CoA <=> (S)-Methylmalonyl-CoA. Reaction R01859.
2) (S)-Methylmalonyl-CoA <=> (R)-Methylmalonyl-CoA. (R)-Methylmalonyl-CoA <=> (S)-Methylmalonyl-CoA (R02765, EC 5.1.99.1). Catalysed by methylmalonyl-CoA/ethylmalonyl-CoA epimerase: mce (KUM42_05565).
3) (R)-Methylmalonyl-CoA <=> Succinyl-CoA (R00833, EC 5.4.99.2). Catalysed by methylmalonyl-CoA mutase: KUM42_06690.

Glycogen degradation, glycogen => glucose-6P (module M00855, partly present)
1) Starch <=> D-Glucose 1-phosphate. Starch + Orthophosphate <=> Amylose + D-Glucose 1-phosphate (R02111, EC 2.4.1.1). Catalysed by glycogen phosphorylase: glgP (KUM42_05515); 4-alpha-glucanotransferase: malQ (KUM42_19605).
2) D-Glucose 1-phosphate <=> D-Glucose 6-phosphate (R08639, EC 5.4.2.2). Catalysed by phosphoglucomutase: pgm.

Zeaxanthin biosynthesis, lycopene => beta-carotene => zeaxanthin (module M01045, partly present)
1) Lycopene <=> gamma-Carotene (R05341, EC 5.5.1.19). Catalysed by lycopene beta-cyclase: KUM42_10895.
2) gamma-Carotene <=> beta-Carotene (R03824, EC 5.5.1.19). Catalysed by lycopene beta-cyclase: KUM42_10895.
3) beta-Carotene => beta-Cryptoxanthin. Reaction R07558.
4) beta-Cryptoxanthin => Zeaxanthin. Reaction R07559.

Further reactions
* Acetyl-[acyl-carrier protein] + Malonyl-[acyl-carrier protein] <=> Acetoacetyl-[acp]. Acetyl-[acyl-carrier protein] + Malonyl-[acyl-carrier protein] <=> Acetoacetyl-[acp] + CO2 + Acyl-carrier protein (R04355, EC 2.3.1.179). Catalysed by 3-oxoacyl-[acyl-carrier-protein] synthase II: KUM42_17660.
* Acetoacetyl-[acp] <=> (3R)-3-Hydroxybutanoyl-[acyl-carrier protein]. (3R)-3-Hydroxybutanoyl-[acyl-carrier protein] + NADP+ <=> Acetoacetyl-[acp] + NADPH + H+ (R04533, EC 1.1.1.100). Catalysed by 3-oxoacyl-[acyl-carrier protein] reductase: KUM42_18735.
* Butyryl-[acp] + Malonyl-[acyl-carrier protein] <=> 3-Oxohexanoyl-[acp]. Butyryl-[acp] + Malonyl-[acyl-carrier protein] <=> 3-Oxohexanoyl-[acp] + CO2 + Acyl-carrier protein (R04952, EC 2.3.1.179). Catalysed by 3-oxoacyl-[acyl-carrier-protein] synthase II: KUM42_17660.
* 3-Oxohexanoyl-[acp] <=> (3R)-3-Hydroxyhexanoyl-[acyl-carrier protein]. (3R)-3-Hydroxyhexanoyl-[acyl-carrier protein] + NADP+ <=> 3-Oxohexanoyl-[acp] + NADPH + H+ (R04953, EC 1.1.1.100). Catalysed by 3-oxoacyl-[acyl-carrier protein] reductase: KUM42_18735.
* Hexanoyl-[acp] + Malonyl-[acyl-carrier protein] <=> 3-Oxooctanoyl-[acp]. Hexanoyl-[acp] + Malonyl-[acyl-carrier protein] <=> 3-Oxooctanoyl-[acp] + CO2 + Acyl-carrier protein (R04957, EC 2.3.1.179). Catalysed by 3-oxoacyl-[acyl-carrier-protein] synthase II: KUM42_17660.
* 3-Oxooctanoyl-[acp] <=> (3R)-3-Hydroxyoctanoyl-[acyl-carrier protein]. (3R)-3-Hydroxyoctanoyl-[acyl-carrier protein] + NADP+ <=> 3-Oxooctanoyl-[acp] + NADPH + H+ (R04536, EC 1.1.1.100). Catalysed by 3-oxoacyl-[acyl-carrier protein] reductase: KUM42_18735.
* Octanoyl-[acp] + Malonyl-[acyl-carrier protein] <=> 3-Oxodecanoyl-[acp]. Octanoyl-[acp] + Malonyl-[acyl-carrier protein] <=> 3-Oxodecanoyl-[acp] + CO2 + Acyl-carrier protein (R04960, EC 2.3.1.179). Catalysed by 3-oxoacyl-[acyl-carrier-protein] synthase II: KUM42_17660.
* 3-Oxodecanoyl-[acp] <=> (3R)-3-Hydroxydecanoyl-[acyl-carrier protein]. (3R)-3-Hydroxydecanoyl-[acyl-carrier protein] + NADP+ <=> 3-Oxodecanoyl-[acp] + NADPH (R04534, EC 1.1.1.100). Catalysed by 3-oxoacyl-[acyl-carrier protein] reductase: KUM42_18735.
* Decanoyl-[acp] + Malonyl-[acyl-carrier protein] <=> 3-Oxododecanoyl-[acp]. Decanoyl-[acp] + Malonyl-[acyl-carrier protein] <=> 3-Oxododecanoyl-[acp] + CO2 + Acyl-carrier protein (R04963, EC 2.3.1.179). Catalysed by 3-oxoacyl-[acyl-carrier-protein] synthase II: KUM42_17660.
* 3-Oxododecanoyl-[acp] <=> (3R)-3-Hydroxydodecanoyl-[acyl-carrier protein]. (3R)-3-Hydroxydodecanoyl-[acyl-carrier protein] + NADP+ <=> 3-Oxododecanoyl-[acp] + NADPH + H+ (R04964, EC 1.1.1.100). Catalysed by 3-oxoacyl-[acyl-carrier protein] reductase: KUM42_18735.
* Dodecanoyl-[acyl-carrier protein] + Malonyl-[acyl-carrier protein] <=> 3-Oxotetradecanoyl-[acp]. Dodecanoyl-[acyl-carrier protein] + Malonyl-[acyl-carrier protein] <=> 3-Oxotetradecanoyl-[acp] + CO2 + Acyl-carrier protein (R04726, EC 2.3.1.179). Catalysed by 3-oxoacyl-[acyl-carrier-protein] synthase II: KUM42_17660.
* 3-Oxotetradecanoyl-[acp] <=> (3R)-3-Hydroxytetradecanoyl-[acyl-carrier protein]. (3R)-3-Hydroxytetradecanoyl-[acyl-carrier protein] + NADP+ <=> 3-Oxotetradecanoyl-[acp] + NADPH + H+ (R04566, EC 1.1.1.100). Catalysed by 3-oxoacyl-[acyl-carrier protein] reductase: KUM42_18735.
* Tetradecanoyl-[acp] + Malonyl-[acyl-carrier protein] <=> 3-Oxohexadecanoyl-[acp]. Tetradecanoyl-[acp] + Malonyl-[acyl-carrier protein] <=> 3-Oxohexadecanoyl-[acp] + CO2 + Acyl-carrier protein (R04968, EC 2.3.1.179). Catalysed by 3-oxoacyl-[acyl-carrier-protein] synthase II: KUM42_17660.
* 3-Oxohexadecanoyl-[acp] <=> (3R)-3-Hydroxypalmitoyl-[acyl-carrier protein]. (3R)-3-Hydroxypalmitoyl-[acyl-carrier protein] + NADP+ <=> 3-Oxohexadecanoyl-[acp] + NADPH + H+ (R04543, EC 1.1.1.100). Catalysed by 3-oxoacyl-[acyl-carrier protein] reductase: KUM42_18735.
* Palmitoyl-CoA <=> trans-Hexadec-2-enoyl-CoA. Palmitoyl-CoA + FAD <=> trans-Hexadec-2-enoyl-CoA + FADH2 (R01279, EC 1.3.3.6). Catalysed by acyl-CoA oxidase: KUM42_11820.
* Tetradecanoyl-CoA <=> trans-Tetradec-2-enoyl-CoA. Tetradecanoyl-CoA + FAD <=> trans-Tetradec-2-enoyl-CoA + FADH2 (R03990, EC 1.3.3.6). Catalysed by acyl-CoA oxidase: KUM42_11820.
* Lauroyl-CoA <=> 2-trans-Dodecenoyl-CoA. Lauroyl-CoA + FAD <=> 2-trans-Dodecenoyl-CoA + FADH2 (R03857, EC 1.3.3.6). Catalysed by acyl-CoA oxidase: KUM42_11820.
* Decanoyl-CoA <=> trans-Dec-2-enoyl-CoA. Decanoyl-CoA + FAD <=> trans-Dec-2-enoyl-CoA + FADH2 (R04754, EC 1.3.3.6). Catalysed by acyl-CoA oxidase: KUM42_11820.
* Octanoyl-CoA <=> trans-Oct-2-enoyl-CoA. Octanoyl-CoA + FAD <=> trans-Oct-2-enoyl-CoA + FADH2 (R03777, EC 1.3.3.6). Catalysed by acyl-CoA oxidase: KUM42_11820.
* Hexanoyl-CoA <=> trans-Hex-2-enoyl-CoA. Hexanoyl-CoA + FAD <=> trans-Hex-2-enoyl-CoA + FADH2 (R04751, EC 1.3.3.6). Catalysed by acyl-CoA oxidase: KUM42_11820.
* Butanoyl-CoA <=> Crotonoyl-CoA. Butanoyl-CoA + FAD <=> FADH2 + Crotonoyl-CoA (R01175, EC 1.3.3.6). Catalysed by acyl-CoA oxidase: KUM42_11820.
* Acetyl-CoA <=> Malonyl-CoA. ATP + Acetyl-CoA + HCO3- <=> ADP + Orthophosphate + Malonyl-CoA (R00742, EC 6.4.1.2). Catalysed by acetyl-CoA carboxylase biotin carboxyl carrier protein: KUM42_05860.
* Long-chain trans-2-enoyl-[acyl-carrier protein] => Long-chain acyl-[acyl-carrier protein]. Long-chain acyl-[acyl-carrier protein] + NAD+ <=> Long-chain trans-2-enoyl-[acyl-carrier protein] + NADH + H+ (R13261, EC 1.3.1.118). Catalysed by meromycolic acid enoyl-[acyl-carrier protein] reductase: fabI (KUM42_02445).
* Very-long-chain trans-2-enoyl-[acyl-carrier protein] => Very-long-chain acyl-[acyl-carrier protein]. Very-long-chain acyl-[acyl-carrier protein] + NAD+ <=> Very-long-chain trans-2-enoyl-[acyl-carrier protein] + NADH + H+ (R13265, EC 1.3.1.118). Catalysed by meromycolic acid enoyl-[acyl-carrier protein] reductase: fabI.
* Ultra-long-chain mono-unsaturated trans-2-enoyl-[acyl-carrier protein] <=> Ultra-long-chain mono-unsaturated acyl-[acyl-carrier protein]. Ultra-long-chain mono-unsaturated acyl-[acyl-carrier protein] + NAD+ <=> Ultra-long-chain mono-unsaturated trans-2-enoyl-[acyl-carrier protein] + NADH + H+ (R13269, EC 1.3.1.118). Catalysed by meromycolic acid enoyl-[acyl-carrier protein] reductase: fabI.
* Ultra-long-chain di-unsaturated trans-2-enoyl-[acyl-carrier protein] <=> Ultra-long-chain di-unsaturated acyl-[acyl-carrier protein]. Ultra-long-chain di-unsaturated acyl-[acyl-carrier protein] + NAD+ <=> Ultra-long-chain di-unsaturated trans-2-enoyl-[acyl-carrier protein] + NADH + H+ (R13273, EC 1.3.1.118). Catalysed by meromycolic acid enoyl-[acyl-carrier protein] reductase: fabI.
